AGORA2 Salmonella enterica subsp enterica serovar Newport str CVM 19449: Fatty acid oxidation
Organism: Salmonella enterica subsp enterica serovar Newport str CVM 19449
21 reactions and 20 genes.

reaction | equation | compartment | EC | gene rule | PMID
acetyl-CoA C-acyltransferase (butanoyl-CoA) (r) | Acetyl-CoA + Butanoyl-CoA <-> 3-Oxohexanoyl-CoA + Coenzyme A | cytosol | 2.3.1.16 | (WP_001248130.1 or SEEN449_RS24230 or SEEN449_RS25060 or WP_000438778.1) or (WP_000665977.1 or SEEN449_RS25060 or SEEN449_RS24230 or SEEN449_RS41705) | -
acetyl-CoA C-acyltransferase (hexanoyl-CoA) (r) | Acetyl-CoA + Hexanoyl-CoA (n-C6:0CoA) <-> 3-Oxooctanoyl-CoA + Coenzyme A | cytosol | 2.3.1.16 | SEEN449_RS25060 or WP_000438778.1 or SEEN449_RS24230 or WP_001248130.1 | -
acetyl-CoA C-acyltransferase (octanoyl-CoA) (r) | Acetyl-CoA + Octanoyl-CoA (n-C8:0CoA) <-> 3-Oxodecanoyl-CoA + Coenzyme A | cytosol | 2.3.1.16 | SEEN449_RS24230 or WP_001248130.1 or SEEN449_RS25060 or WP_000438778.1 | -
acetyl-CoA C-acyltransferase (decanoyl-CoA) (r) | Acetyl-CoA + Decanoyl-CoA (n-C10:0CoA) <-> 3-Oxododecanoyl-CoA + Coenzyme A | cytosol | 2.3.1.16 | WP_001248130.1 or SEEN449_RS24230 or SEEN449_RS25060 or WP_000438778.1 | -
acetyl-CoA C-acyltransferase (dodecanoyl-CoA) (r) | Acetyl-CoA + Dodecanoyl-CoA (n-C12:0CoA) <-> 3-Oxotetradecanoyl-CoA + Coenzyme A | cytosol | 2.3.1.16 | SEEN449_RS24230 or WP_001248130.1 or SEEN449_RS25060 or WP_000438778.1 | -
acetyl-CoA C-acyltransferase (tetradecanoyl-CoA) (r) | Acetyl-CoA + Tetradecanoyl-CoA (n-C14:0CoA) <-> 3-oxopalmitoyl-CoA(4-) + Coenzyme A | cytosol | 2.3.1.16 | WP_001248130.1 or SEEN449_RS24230 or SEEN449_RS25060 or WP_000438778.1 | -
O-Acylcarnitine acylhydrolase | Water + O-Acylcarnitine <-> R total + L-Carnitine + proton | cytosol | - | WP_000815468.1 or SEEN449_RS25340 | -
crotonobetainyl-CoA: carnitine CoA transferase | L-Carnitine + crotonobetainyl-CoA <-> L-Carnitinyl-CoA + crotonobetaine | cytosol | 2.8.3.21 | SEEN449_RS29435 | -
Butyrobetainyl-CoA conversion to crotonobetainyl-CoA | gamma-butyrobetainyl-CoA + Nicotinamide adenine dinucleotide <-> crotonobetainyl-CoA + proton + Nicotinamide adenine dinucleotide - reduced | cytosol | - | - | -
Acylcoa Hydrolase, Cis, Cis-11, 14-Eicosadienoyl Coenzyme A | cis,cis-11,14-eicosadienoyl-CoA + Water -> Coenzyme A + Cis,Cis-11,14-Eicosadienoic Acid + proton | cytosol | - | WP_000425488.1 or SEEN449_RS36155 | -
(13Z,16Z)-Docosadi-13,16-enoyl-CoA hydrolase | (13Z,16Z)-Docosadi-13,16-enoyl-CoA + Water <-> Coenzyme A + 13,16-Docosadienoic acid + 2 proton | cytosol | - | SEEN449_RS36155 or WP_000425488.1 | -
fatty-acyl-ACP hydrolase | Water + Octanoyl-ACP (n-C8:0ACP) -> acyl carrier protein + proton + octanoate (n-C8:0) | cytosol | 3.1.2.21 | WP_000425488.1 or SEEN449_RS36155 | -
Acetyl Coenzyme A Acp Transacylase | acyl carrier protein + Acetyl-CoA <-> Acetyl-ACP + Coenzyme A | cytosol | 2.3.1.38 | SEEN449_RS43865 and SEEN449_RS43885 | -
fatty-acyl-ACP hydrolase | Decanoyl-ACP (n-C10:0ACP) + Water <-> acyl carrier protein + caprate + proton | cytosol | - | SEEN449_RS36155 or WP_000425488.1 | -
Malonyl Coenzyme A-Acp Transacylase | acyl carrier protein + Malonyl-CoA <-> Coenzyme A + Malonyl-[acyl-carrier protein] | cytosol | 2.3.1.85 | SEEN449_RS43870 | -
(3S)-3-Hydroxyacyl-CoA:NAD+ oxidoreductase | (S)-3-Hydroxyacyl-CoA + Nicotinamide adenine dinucleotide <-> 3-Oxoacyl-CoA + proton + Nicotinamide adenine dinucleotide - reduced | cytosol | - | SEEN449_RS25055 or SEEN449_RS24235 | -
Palmitoyl Coenzyme A Hydrolase | clupanodonyl CoA + Water -> clupanodonic acid + Coenzyme A + proton | cytosol | 3.1.2.2 | SEEN449_RS36155 or WP_000425488.1 | -
Palmitoyl Coenzyme A Hydrolase | 11Z,14Z,17Z-Eicosatrienoyl Coenzyme A + Water -> 11,14,17-Eicosatrienoic acid + Coenzyme A + proton | cytosol | 3.1.2.2 | SEEN449_RS36155 or WP_000425488.1 | -
Palmitoyl Coenzyme A Hydrolase | adrenyl coenzyme A + Water -> adrenic acid + Coenzyme A + proton | cytosol | 3.1.2.2 | WP_000425488.1 or SEEN449_RS36155 | -
Palmitoyl-CoA:retinol O-acyltransferase | O2 + Palmitoyl-CoA (n-C16:0CoA) + All-trans-Retinol -> Retinyl Palmitate + Coenzyme A + Water | cytosol | - | SEEN449_RS24485 or WP_000086692.1 or WP_000582939.1 | -
(5-Glutamyl)-Peptide:Amino-Acid 5-Glutamyltransferase Arachidonic Acid Metabolism | Water + leukotriene C4(2-) <-> L-glutamate + Leukotriene D4 | cytosol | 3.4.19.14 | WP_001113067.1 | -